2,4-dichlorotoluene degradation in an organism or community that the file does not name
Subsystem of GCA_036503815.1 (dienerlab/2026_strain_course), a genome-scale metabolic model of an organism or community that the file does not name. It holds 4 reactions and 1 gene.

1. cis-1,2-dihydrobenzene-1,2-diol:NAD+ oxidoreductase, EC 1.3.1.19
   NAD + 3,4,6-Trichloro-cis-1,2-dihydroxycyclohexa-3,5-diene -> H+ + NADH + 3,4,6-Trichlorocatechol  (cytosol)
   Genes: AP027764_1_1269

2. cis-1,2-dihydrobenzene-1,2-diol:NAD+ oxidoreductase, EC 1.3.1.19
   NAD + 3-Chloro-cis-1,2-dihydroxycyclohexa-3,5-diene <-> H+ + NADH + 3-Chlorocatechol  (cytosol)
   Genes: AP027764_1_1269

3. RXN-9854, EC 1.3.1.119
   NAD + (1R,2S)-3,5-dichlorocyclohexa-3,5-diene-1,2-diol -> H+ + NADH + 3,5-Dichlorocatechol  (cytosol)
   Genes: AP027764_1_1269

4. RXN-9879, EC 1.3.1.119
   NAD + (1R,2S)-3,4-dichlorocyclohexa-3,5-diene-1,2-diol -> H+ + NADH + 3,4-dichlorocatechol  (cytosol)
   Genes: AP027764_1_1269